Valine, leucine and isoleucine biosynthesis in Sulfolobus islandicus LAL14/1
Subsystem of Path2Models BMID000000142556, a genome-scale metabolic model of Sulfolobus islandicus LAL14/1. It holds 17 reactions and 12 genes.
The model assigns no subsystems; reactions are grouped by the KEGG pathway of their KEGG reaction, so a group may be only a fragment of its pathway. Arrows are two-way because the pipeline did not curate directions.

- NH4(+) + 2-oxobutanoate <-> L-threonine zwitterion in the intracellular. L-threonine ammonia-lyase (2-oxobutanoate-forming) (EC 4.3.1.19), encoded by ilvA [SiL_1742].
- H2O + citraconate(2-) <-> D-erythro-3-methylmalate(2-) in the intracellular. R03898 (EC 4.2.1.35), encoded by SIL_RS01245 [SiL_0250] or SIL_RS01250 [SiL_0251].
- NADH(2-) + CO(2) + 2-oxobutanoate <-> D-erythro-3-methylmalate(2-) + NAD(+) in the intracellular. (2R,3S)-3-methylmalate:NAD+ oxidoreductase (EC 1.1.1.85, 1.1.1.n5), encoded by SIL_RS06395 [SiL_1275].
- H(+) + NADH(2-) + (2S)-2-isopropyl-3-oxosuccinate(2-) <-> NAD(+) + (2R,3S)-3-isopropylmalate(2-) in the intracellular. 3-Isopropylmalate:NAD+ oxidoreductase (EC 1.1.1.85), encoded by SIL_RS06395 [SiL_1275].
- (2R,3S)-3-isopropylmalate(2-) <-> 2-isopropylmaleate(2-) + H2O in the intracellular. 3-Isopropylmalate hydro-lyase (EC 4.2.1.33), encoded by SIL_RS01245 [SiL_0250] or SIL_RS01250 [SiL_0251].
- (2S)-2-isopropylmalate(2-) <-> 2-isopropylmaleate(2-) + H2O in the intracellular. 2-Isopropylmalate hydro-lyase (EC 4.2.1.33), encoded by SIL_RS01245 [SiL_0250] or SIL_RS01250 [SiL_0251].
- 3-hydroxy-3-methyl-2-oxobutanoate <-> 2-acetyllactate in the intracellular. 2-Acetolactate methylmutase (EC 1.1.1.86, 5.4.99.3), encoded by ilvC [SiL_0768] or ilvC [SiL_1433].
- H(+) + 2 pyruvate <-> CO(2) + 2-acetyllactate in the intracellular. pyruvate:pyruvate acetaldehydetransferase (decarboxylating) (EC 2.2.1.6, 4.1.3.18), encoded by SIL_RS02055 [SiL_0417] or SIL_RS07180 [SiL_1431] or SIL_RS10100 [SiL_2003].
- H(+) + 2-oxobutanoate + pyruvate <-> (S)-2-hydroxy-2-ethyl-3-oxobutanoate + CO(2) in the intracellular. pyruvate:2-oxobutanoate acetaldehydetransferase (decarboxylating) (EC 2.2.1.6, 4.1.3.18), encoded by SIL_RS02055 [SiL_0417] or SIL_RS07180 [SiL_1431] or SIL_RS10100 [SiL_2003].
- (S)-2-hydroxy-2-ethyl-3-oxobutanoate <-> (R)-3-hydroxy-3-methyl-2-oxopentanoate in the intracellular. (S)-2-Aceto-2-hydroxybutanoate:NADP+ oxidoreductase (isomerizing) (EC 1.1.1.86, 5.4.99.3), encoded by ilvC [SiL_0768] or ilvC [SiL_1433].
- H(+) + (R)-3-hydroxy-3-methyl-2-oxopentanoate + NADPH <-> (2R,3R)-2,3-dihydroxy-3-methylpentanoate + NADP(+) in the intracellular. (R)-2,3-Dihydroxy-3-methylpentanoate:NADP+ oxidoreductase (isomerizing) (EC 1.1.1.86), encoded by ilvC [SiL_0768] or ilvC [SiL_1433].
- H2O + (S)-3-methyl-2-oxovalerate <-> (2R,3R)-2,3-dihydroxy-3-methylpentanoate in the intracellular. (R)-2,3-Dihydroxy-3-methylpentanoate hydro-lyase (EC 4.2.1.9), encoded by ilvD [SiL_2106].
- H(+) + 3-hydroxy-3-methyl-2-oxobutanoate + NADPH <-> NADP(+) + 2,3-dihydroxy-3-methylbutanoate in the intracellular. (R)-2,3-Dihydroxy-3-methylbutanoate:NADP+ oxidoreductase (isomerizing) (EC 1.1.1.86), encoded by ilvC [SiL_0768] or ilvC [SiL_1433].
- 2,3-dihydroxy-3-methylbutanoate <-> H2O + 3-methyl-2-oxobutanoate in the intracellular. 2,3-Dihydroxy-3-methylbutanoate hydro-lyase (EC 4.2.1.9), encoded by ilvD [SiL_2106].
- H2O + acetyl-CoA(4-) + 3-methyl-2-oxobutanoate <-> H(+) + CoA + (2S)-2-isopropylmalate(2-) in the intracellular. acetyl-CoA:3-methyl-2-oxobutanoate C-acetyltransferase (thioester-hydrolysing, carboxymethyl-forming) (EC 2.3.3.13, 4.1.3.12), encoded by SIL_RS00955 [SiL_0192] or lysS [SiL_1105] or cimA [SiL_1852].
- H(+) + (2S)-2-isopropyl-3-oxosuccinate(2-) <-> CO(2) + 4-methyl-2-oxopentanoate in the intracellular. R01652 (EC 1.1.1.85), encoded by SIL_RS06395 [SiL_1275].
- H2O + citraconate(2-) <-> D-citramalate(2-) in the intracellular. (R)-2-Methylmalate hydro-lyase (EC 4.2.1.35), encoded by SIL_RS01245 [SiL_0250] or SIL_RS01250 [SiL_0251].